Cardiolipin Biosynthesis CL(10:0/14:1(11Z)/14:1(11Z)/24:1(9Z)) (SMP0003478, PW004276)

Organism: Saccharomyces cerevisiae
Category: Metabolite Pathway / Metabolic

Steps:
1. Hydrogen Ion + Glycerone phosphate + NADPH => NADP + Glycerol 3-phosphate
2. (2E)-Hexadecenoyl-CoA + Glycerol 3-phosphate => Coenzyme A + 1-palmitoylglycerol 3-phosphate; catalyst: Glycerol-3-phosphate O-acyltransferase (GPT2, SCT1)
3. Palmityl-CoA + 1-palmitoylglycerol 3-phosphate => Coenzyme A + PA(10:0/14:1(11Z)); catalyst: oleoyl-CoA: lysophosphatidate acyltransferase (LOA1, ALE1, TGL4, SLC1, TGL5)
4. Transport: PA(10:0/14:1(11Z)) [Endoplasmic Reticulum] => PA(10:0/14:1(11Z)) [Mitochondrial Outer Membrane]; transporter: ERMES COMPLEX (MMM1, MDM12, MDM10, MDM34)
5. Transport: PA(10:0/14:1(11Z)) [Mitochondrial Outer Membrane] => PA(10:0/14:1(11Z)) [Inner Membrane]; transporter: Ups1/Mdm35p heterodimer (UPS1, MDM35)
6. Cytidine triphosphate + Hydrogen Ion + PA(10:0/14:1(11Z)) => CDP-DG(10:0/14:1(11Z)) + Pyrophosphate; catalyst: Phosphatidate cytidylyltransferase (CDS1, TAM41); EC 2.7.7.41
7. CDP-DG(10:0/14:1(11Z)) + Glycerol 3-phosphate => Cytidine monophosphate + PGP(16:0/16:0) + Hydrogen Ion; catalyst: CDP-diacylglycerol--glycerol-3-phosphate 3-phosphatidyltransferase (PGS1); EC 2.7.8.5
8. Water + PGP(16:0/16:0) => PG(16:0/16:0) + Phosphate; catalyst: Phosphatidylglycerophosphatase GEP4, mitochondrial (GEP4); EC 3.1.3.27
9. PG(16:0/16:0) + CDP-DG(14:1(11Z)/24:1(9Z)) => Cytidine monophosphate + CL(10:0/14:1(11Z)/14:1(11Z)/24:1(9Z)) + Hydrogen Ion; catalyst: Cardiolipin synthase (CMP-forming) (CRD1); EC 2.7.8.41
10. CL(10:0/14:1(11Z)/14:1(11Z)/24:1(9Z)) => CL(10:0/14:1(11Z)/14:1(11Z)/24:1(9Z)) (the change is not specified)
11. CL(10:0/14:1(11Z)/14:1(11Z)/24:1(9Z)) => 1-MLCL(0:0/16:0/16:0/16:0); catalyst: lipase Cldp1 (CENPK1137D_3078)
12. 1-MLCL(0:0/16:0/16:0/16:0) => 2-MLCL(16:0/16:0/16:0/0:0)
13. 2-MLCL(16:0/16:0/16:0/0:0) => 2-MLCL(16:0/16:0/16:0/0:0) (the change is not specified)
14. 2-MLCL(16:0/16:0/16:0/0:0) => CL(10:0/14:1(11Z)/14:1(11Z)/24:1(9Z)); catalyst: transacylase Taz1p (CENPK1137D_1833)

Proteins:
Glycerol-3-phosphate O-acyltransferase 2 (GPT2, P36148); Glycerol-3-phosphate O-acyltransferase 1 (SCT1, P32784); acyl-CoA:lyso-phospholipid acyltransferase (ALE1, Q08548); Probable 1-acyl-sn-glycerol-3-phosphate acyltransferase (SLC1, P33333); Lipase 4 (TGL4, P36165); Lysophosphatidic acid:oleoyl-CoA acyltransferase 1 (LOA1, Q06508); Lipase 5 (TGL5, Q12043); CDP-diacylglycerol--glycerol-3-phosphate 3-phosphatidyltransferase (PGS1, P25578); Phosphatidate cytidylyltransferase, mitochondrial (TAM41, P53230); Phosphatidylglycerophosphatase GEP4, mitochondrial (GEP4, P38812); Protein UPS1, mitochondrial (UPS1, Q05776); Mitochondrial distribution and morphology protein 34 (MDM34, P53083); Phosphatidate cytidylyltransferase (CDS1, P38221); Mitochondrial distribution and morphology protein 35 (MDM35, O60200); Maintenance of mitochondrial morphology protein 1 (MMM1, P41800); Mitochondrial distribution and morphology protein 10 (MDM10, P18409); Mitochondrial distribution and morphology protein 12 (MDM12, Q92328); Cardiolipin synthase (CMP-forming) (CRD1, Q07560); lipase Cldp1 (CENPK1137D_3078, N1P9W4); transacylase Taz1p (CENPK1137D_1833, N1NWI7)

Metabolites:
(2E)-Hexadecenoyl-CoA; 1-MLCL(0:0/16:0/16:0/16:0); 1-palmitoylglycerol 3-phosphate; 2-MLCL(16:0/16:0/16:0/0:0); CDP-DG(10:0/14:1(11Z)); CDP-DG(14:1(11Z)/24:1(9Z)); CL(10:0/14:1(11Z)/14:1(11Z)/24:1(9Z)); Coenzyme A; Cytidine monophosphate; Cytidine triphosphate; Glycerol 3-phosphate; Glycerone phosphate; Hydrogen Ion; NADP; NADPH; PA(10:0/14:1(11Z)); PG(16:0/16:0); PGP(16:0/16:0); Palmityl-CoA; Phosphate; Pyrophosphate; Water

Summary:
The biosynthesis of cardiolipin (CL) begins in the endoplasmic reticulum. Glycerone phosphate interacts with an NADPH resulting in the release of NADP and glycerol 3-phosphate. Glycerol 3-phosphate reacts with glycerol-3-phosphate O-acyltransferase resulting in the release of 1-acyl-sn-glycerol 3-phosphate (lysophosphatidic acid or LysoPA). The resulting compound reacts with an acyl-CoA via lysophosphatidate acyltransferase, resulting in the release of a phosphatidic acid (PA or 1,2-diacyl-sn-glycerol 3-phosphate). Phosphatidic acid is transported to the mitochondrial outer membrane. Once in, it gets transported into the mitochondrial inner membrane. The phosphatidic acid reacts with cytidine triphosphate through a phosphatidate cytidyltransferase resulting in the release of a CDP-diacylglycerol (CDP-DG). The resulting compound reacts with a glycerol 3-phosphate through a CDP-diacylglycerol-glycerol-3-phosphate 3-phosphatidyltransferase resulting in the release of cytidine monophosphate and phosphatidylglycerophosphate (PGP). PGP reacts with phosphatidylglycerophosphatase GEP4 resulting in the release of phosphatidylglycerol (PG). PG reacts with a CDP-DG through a cardiolipin synthase resulting in the release of CL and cytidine monophosphate. Cardiolipin remodelling begins with the removal of an acyl chain to form 1-monolysocardiolipin (1-MLCL) via the lipase Cld1p. This is followed by the enzyme Taz1p transferring an acyl chain from a phospholipid (e.g. phosphatidylcholine) to reform cardiolipin.

References:
PMID 8196651, PMID 7961476, PMID 15210723, PMID 7476212, PMID 8789261, PMID 9169874, PMID 11544256, PMID 8196765, PMID 24374639, PMID 7608137, PMID 1332308, PMID 8972579, PMID 8203164